AGORA2 Helicobacter pylori Hp A 11: Vitamin B12 metabolism
Organism: Helicobacter pylori Hp A 11
10 reactions and 1 gene.
Reactions are grouped by the subsystem they have in other AGORA2 strains.

1. Cobinamide adenyltransferase (CBIAT), EC 2.5.1.17
   ATP + Cobinamide + H+ ⇌ Adenosyl cobinamide + triphosphate(5-)  (cytoplasm)
   MetaNetX MNXR81868

2. Adenosyl cobinamide kinase (ADOCBIK), EC 2.7.1.156
   Adenosyl cobinamide + ATP → Adenosyl cobinamide phosphate + ADP + H+  (cytoplasm)
   MetaNetX MNXR81559

3. Adenosyl cobinamide phosphate guanyltransferase (ACBIPGT), EC 2.7.1.156
   Adenosyl cobinamide phosphate + GTP + H+ → Adenosine-GDP-cobinamide + Diphosphate  (cytoplasm)
   MetaNetX MNXR356

4. Adenosylcobalamin 5-phosphate synthase (ADOCBLS), EC 3.1.3.73
   Adenosine-GDP-cobinamide + N1-(alpha-D-ribosyl)-5,6-dimethylbenzimidazole → Adenosylcobalamin + GMP + H+  (cytoplasm)
   MetaNetX MNXR81563

5. Oxygen Independent coproporphyrinogen-III oxidase (CPPPGO2), EC 1.3.99.22
   2 S-Adenosyl-L-methionine + Coproporphyrinogen III → 2 CO2 + 2 5-Deoxyadenosine + 2 L-methionine + Protoporphyrinogen IX  (cytoplasm)
   Genes: HPHPA11_RS07615
   MetaNetX MNXR1273

6. protoporphyrinogen oxidase (anaerobic) (PPPGO3), EC 1.3.3.4
   3 Fumarate + Protoporphyrinogen IX → Protoporphyrin + 3 Succinate  (cytoplasm)
   MetaNetX MNXR69778

7. alpha-ribazole 5-phosphate phosphatase (RZ5PP), EC 3.1.3.-
   N1-(5-Phospho-alpha-D-ribosyl)-5,6-dimethylbenzimidazole + H2O → phosphate + N1-(alpha-D-ribosyl)-5,6-dimethylbenzimidazole  (cytoplasm)
   MetaNetX MNXR4671

8. uroporphyrinogen methyltransferase (UPP3MT), EC 2.1.1.107
   2 S-Adenosyl-L-methionine + Uroporphyrinogen III → 2 S-Adenosyl-L-homocysteine + dihydrosirohydrochlorin + H+  (cytoplasm)
   MetaNetX MNXR5286

9. sirohydrochlorin dehydrogenase (NAD) (SHCHD2), EC 1.3.1.76, 2.1.1.107
   dihydrosirohydrochlorin + NAD+ → H+ + NADH + sirohydrochlorin  (cytoplasm)
   MetaNetX MNXR69898

10. sirohydrochlorin ferrochelatase (SHCHF), EC 2.1.1.107, 1.3.1.76, 4.99.1.4
   Fe2+ + sirohydrochlorin → 3 H+ + Siroheme  (cytoplasm)
   MetaNetX MNXR69900